ecModel (SysBioChalmers/EnzymeConstrained_humanModels): Vitamin A metabolism
Organism: Homo sapiens
8 reactions and 4 genes.

1. RE1905 (RE1905C), EC 2.5.1.18
   11-cis-retinal + H+ + NADPH + O2 → 4-OH-9-cis-retinal + H2O + NADP+  (cytosol)

2. Retinol Dehydrogenase (9-Cis, NADPH) (arm) (arm_RDH2a)
   9-cis-retinol + NADP+ → pmet_RDH2a  (cytosol)
   Genes: RDH11 or RDH13 or RDH14

3. Retinol Dehydrogenase (9-Cis, NADPH) (No1) (RDH2aNo1)
   0.15432 prot_Q8TC12 [extracellular] + pmet_RDH2a [cytosol] → 9-cis-retinal [cytosol] + H+ [cytosol] + NADPH [cytosol]
   Genes: RDH11

4. RE1906 (RE1906C), EC 2.5.1.18
   9-cis-retinal + H+ + NADPH + O2 → 4-OH-retinal + H2O + NADP+  (cytosol)

5. Retinol Dehydrogenase (9-Cis, NADPH) (No2) (RDH2aNo2)
   1.1067e-06 prot_Q8NBN7 [extracellular] + pmet_RDH2a [cytosol] → 9-cis-retinal [cytosol] + H+ [cytosol] + NADPH [cytosol]
   Genes: RDH13

6. Retinol Dehydrogenase (9-Cis, NADPH) (No3) (RDH2aNo3)
   1.1067e-06 prot_Q9HBH5 [extracellular] + pmet_RDH2a [cytosol] → 9-cis-retinal [cytosol] + H+ [cytosol] + NADPH [cytosol]
   Genes: RDH14

7. Retinol Acyltransferase (RETFA), EC 2.3.1.76
   retinol + R Total 2 Coenzyme A → CoA + Fatty Acid Retinol  (cytosol)

8. Retinyl Ester Hydrolase (No1) (RETHNo1)
   H2O [cytosol] + Fatty Acid Retinol [cytosol] + 3.1095e-08 prot_P41247 [extracellular] → H+ [cytosol] + retinol [cytosol] + R Total 2 Position [cytosol]
   Genes: PNPLA4